A KEGG organism pathway
Organism: Wolbachia endosymbiont of Brugia pahangi (Prokaryotes > Bacteria > Alphaproteobacteria > Wolbachia)
The steps and any description are KEGG's general ones. This genome's genes are matched to them by orthology.

Reactions:
  L-Glutamate <=> Ammonia + 2-Oxoglutarate. L-Glutamate + NAD+ + H2O <=> 2-Oxoglutarate + Ammonia + NADH + H+ (R00243, EC 1.4.1.2). Catalysed by glutamate dehydrogenase: WBP_0512.
  L-Glutamate => L-Glutamine. ATP + L-Glutamate + Ammonia <=> ADP + Orthophosphate + L-Glutamine (R00253, EC 6.3.1.2). Catalysed by glutamine synthetase: WBP_0566.
  L-Glutamine => Ammonia + L-Glutamate. L-Glutamine + H2O <=> L-Glutamate + Ammonia (R00256, EC 3.5.1.2, 6.3.5.5). Catalysed by carbamoyl-phosphate synthase large subunit: carB (WBP_0197); carbamoyl-phosphate synthase small subunit: carA (WBP_0760); phosphoribosylformylglycinamidine synthase subunit PurQ / glutaminase: WBP_0620.
  L-Glutamine => Carbamoyl phosphate. 2 ATP + L-Glutamine + HCO3- + H2O <=> 2 ADP + Orthophosphate + L-Glutamate + Carbamoyl phosphate (R00575, EC 6.3.5.5). Catalysed by carbamoyl-phosphate synthase large subunit: carB; carbamoyl-phosphate synthase small subunit: carA.
  L-Glutamine => D-Glucosamine 6-phosphate. L-Glutamine + D-Fructose 6-phosphate <=> L-Glutamate + D-Glucosamine 6-phosphate (R00768, EC 2.6.1.16). Catalysed by glutamine---fructose-6-phosphate transaminase (isomerizing): glmS (WBP_0629).
  L-Glutamine => 5-Phosphoribosylamine. 5-Phosphoribosylamine + Diphosphate + L-Glutamate <=> L-Glutamine + 5-Phospho-alpha-D-ribose 1-diphosphate + H2O (R01072, EC 2.4.2.14). Catalysed by amidophosphoribosyltransferase: purF (WBP_0593).
  (S)-1-Pyrroline-5-carboxylate <=> L-Glutamate. (S)-1-Pyrroline-5-carboxylate + NAD+ + 2 H2O <=> L-Glutamate + NADH + H+ (R00707, EC 1.2.1.88). Catalysed by RHH-type transcriptional regulator, proline utilization regulon repressor / proline dehydrogenase / delta 1-pyrroline-5-carboxylate dehydrogenase: WBP_0157.
  (S)-1-Pyrroline-5-carboxylate <=> L-Glutamate. (S)-1-Pyrroline-5-carboxylate + NADP+ + 2 H2O <=> L-Glutamate + NADPH + H+ (R00708, EC 1.2.1.88). Catalysed by RHH-type transcriptional regulator, proline utilization regulon repressor / proline dehydrogenase / delta 1-pyrroline-5-carboxylate dehydrogenase: WBP_0157.
  L-Aspartate <=> Oxaloacetate. L-Aspartate + 2-Oxoglutarate <=> Oxaloacetate + L-Glutamate (R00355, EC 2.6.1.1). Catalysed by aspartate aminotransferase: WBP_0002.
  L-Aspartate => N6-(1,2-Dicarboxyethyl)-AMP. GTP + IMP + L-Aspartate <=> GDP + Orthophosphate + N6-(1,2-Dicarboxyethyl)-AMP (R01135, EC 6.3.4.4). Catalysed by adenylosuccinate synthase: purA (WBP_0571).
  N6-(1,2-Dicarboxyethyl)-AMP => Fumarate. N6-(1,2-Dicarboxyethyl)-AMP <=> Fumarate + AMP (R01083, EC 4.3.2.2). Catalysed by adenylosuccinate lyase: purB (WBP_0212).
  L-Aspartate => N-Carbamoyl-L-aspartate. Carbamoyl phosphate + L-Aspartate <=> Orthophosphate + N-Carbamoyl-L-aspartate (R01397, EC 2.1.3.2). Catalysed by aspartate carbamoyltransferase catalytic subunit: pyrB (WBP_0370).

This pathway is Alanine, aspartate and glutamate metabolism - Wolbachia endosymbiont of Brugia pahangi.
KEGG pathway web00250
Class: Metabolism > Amino acid metabolism
